One subsystem of Generated from BioCyc Pathway/Genome Database (bernardnguyen/RetSynth), a genome-scale metabolic model of an organism or community that the file does not name: 24 reactions and 7 genes.

1. lanosterol delta24-reductase, EC 1.3.1.72
   H+ + lanosterol + NADPH -> 24,25-dihydrolanosterol + NADP+  (CCO-CYTOSOL)
   Genes: HS03985

2. RXN66-11
   H+ + 24,25-dihydrolanosterol + oxygen + NADPH -> 4,4-dimethyl-14alpha-hydroxymethyl-5alpha-cholesta-8-en-3beta-ol + H2O + NADP+  (CCO-CYTOSOL)
   Genes: HS00076

3. RXN66-12
   H+ + 4,4-dimethyl-14alpha-hydroxymethyl-5alpha-cholesta-8-en-3beta-ol + oxygen + NADPH -> 4,4-dimethyl-14alpha-formyl-5alpha-cholesta-8-en-3beta-ol + 2 H2O + NADP+  (CCO-CYTOSOL)
   Genes: HS00076

4. RXN66-13
   4,4-dimethyl-14alpha-formyl-5alpha-cholesta-8-en-3beta-ol + oxygen + NADPH -> 4,4-dimethyl-5-alpha-cholesta-8,14-dien-3-beta-ol + formate + H2O + NADP+  (CCO-CYTOSOL)
   Genes: HS00076

5. RXN66-14, EC 1.3.1.70
   H+ + 4,4-dimethyl-5-alpha-cholesta-8,14-dien-3-beta-ol + NADPH -> 4,4-dimethyl-5alpha-cholesta-8-en-3-beta-ol + NADP+  (CCO-CYTOSOL)
   Genes: HS07110

6. RXN66-15-CPD-8610/NADH/OXYGEN-MOLECULE/PROTON//CPD-8611/NAD/WATER.57.
   4,4-dimethyl-5alpha-cholesta-8-en-3-beta-ol + NADH + oxygen + H+ -> 4alpha-hydroxymethyl-4beta-methyl-5alpha-cholesta-8-en-3beta-ol + NAD+ + H2O  (CCO-CYTOSOL)
   Genes: HS00650

7. RXN66-16-CPD-8611/NADH/OXYGEN-MOLECULE/PROTON//CPD-8612/NAD/WATER.57.
   4alpha-hydroxymethyl-4beta-methyl-5alpha-cholesta-8-en-3beta-ol + NADH + oxygen + H+ -> 4alpha-formyl-4beta-methyl-5alpha-cholesta-8-en-3beta-ol + NAD+ + 2 H2O  (CCO-CYTOSOL)
   Genes: HS00650

8. RXN66-17-CPD-8612/NADH/OXYGEN-MOLECULE//CPD-8613/NAD/WATER.50.
   4alpha-formyl-4beta-methyl-5alpha-cholesta-8-en-3beta-ol + NADH + oxygen -> 4alpha-carboxy-4beta-methyl-5alpha-cholesta-8-en-3beta-ol + NAD+ + H2O  (CCO-CYTOSOL)
   Genes: HS00650

9. RXN66-18-CPD-8613/NAD//CPD-8614/CARBON-DIOXIDE/NADH.43., EC 1.1.1.170
   4alpha-carboxy-4beta-methyl-5alpha-cholesta-8-en-3beta-ol + NAD+ -> 4alpha-methyl-5alpha-cholesta-8-en-3-one + CO2 + NADH  (CCO-CYTOSOL)
   Genes: HS07423

10. RXN66-19, EC 1.1.1.270
   4alpha-methyl-5alpha-cholesta-8-en-3-one + NADPH + H+ -> 4alpha-methyl-cholesta-8-enol + NADP+  (CCO-CYTOSOL)
   Genes: HS05604

11. RXN66-20-CPD-4184/NADH/OXYGEN-MOLECULE/PROTON//CPD-8617/NAD/WATER.57.
   4alpha-methyl-cholesta-8-enol + NADH + oxygen + H+ -> 4alpha-hydroxymethyl-5alpha-cholesta-8-en-3beta-ol + NAD+ + H2O  (CCO-CYTOSOL)
   Genes: HS00650

12. RXN66-21-CPD-8617/NADH/OXYGEN-MOLECULE/PROTON//CPD-8618/NAD/WATER.57.
   4alpha-hydroxymethyl-5alpha-cholesta-8-en-3beta-ol + NADH + oxygen + H+ -> 4alpha-formyl-5alpha-cholesta-8-en-3beta-ol + NAD+ + 2 H2O  (CCO-CYTOSOL)
   Genes: HS00650

13. RXN66-22-CPD-8618/NADH/OXYGEN-MOLECULE//CPD-8619/NAD/WATER.50.
   4alpha-formyl-5alpha-cholesta-8-en-3beta-ol + NADH + oxygen -> 4alpha-carboxy-5alpha-cholesta-8-en-3beta-ol + NAD+ + H2O  (CCO-CYTOSOL)
   Genes: HS00650

14. RXN66-23-CPD-8619/NAD//CPD-8620/CARBON-DIOXIDE/NADH.43., EC 1.1.1.170
   4alpha-carboxy-5alpha-cholesta-8-en-3beta-ol + NAD+ -> 5alpha-cholesta-8-en-3-one + CO2 + NADH  (CCO-CYTOSOL)
   Genes: HS07423

15. RXN66-24, EC 1.1.1.270
   H+ + 5alpha-cholesta-8-en-3-one + NADPH -> zymostenol + NADP+  (CCO-CYTOSOL)
   Genes: HS05604

16. 5alpha-Cholest-7-en-3beta-ol delta7-delta8-isomerase, EC 5.3.3.5
   zymostenol -> lathosterol  (CCO-CYTOSOL)
   Genes: HS07402

17. RXN66-23-CPD-8619/NADP//CPD-8620/CARBON-DIOXIDE/NADPH.45., EC 1.1.1.170
   4alpha-carboxy-5alpha-cholesta-8-en-3beta-ol + NADP+ -> 5alpha-cholesta-8-en-3-one + CO2 + NADPH  (CCO-CYTOSOL)
   Genes: HS07423

18. RXN66-22-CPD-8618/NADPH/OXYGEN-MOLECULE//CPD-8619/NADP/WATER.52.
   4alpha-formyl-5alpha-cholesta-8-en-3beta-ol + NADPH + oxygen -> 4alpha-carboxy-5alpha-cholesta-8-en-3beta-ol + NADP+ + H2O  (CCO-CYTOSOL)
   Genes: HS00650

19. RXN66-21-CPD-8617/NADPH/OXYGEN-MOLECULE/PROTON//CPD-8618/NADP/WATER.59.
   4alpha-hydroxymethyl-5alpha-cholesta-8-en-3beta-ol + NADPH + oxygen + H+ -> 4alpha-formyl-5alpha-cholesta-8-en-3beta-ol + NADP+ + 2 H2O  (CCO-CYTOSOL)
   Genes: HS00650

20. RXN66-20-CPD-4184/NADPH/OXYGEN-MOLECULE/PROTON//CPD-8617/NADP/WATER.59.
   4alpha-methyl-cholesta-8-enol + NADPH + oxygen + H+ -> 4alpha-hydroxymethyl-5alpha-cholesta-8-en-3beta-ol + NADP+ + H2O  (CCO-CYTOSOL)
   Genes: HS00650

21. RXN66-18-CPD-8613/NADP//CPD-8614/CARBON-DIOXIDE/NADPH.45., EC 1.1.1.170
   4alpha-carboxy-4beta-methyl-5alpha-cholesta-8-en-3beta-ol + NADP+ -> 4alpha-methyl-5alpha-cholesta-8-en-3-one + CO2 + NADPH  (CCO-CYTOSOL)
   Genes: HS07423

22. RXN66-17-CPD-8612/NADPH/OXYGEN-MOLECULE//CPD-8613/NADP/WATER.52.
   4alpha-formyl-4beta-methyl-5alpha-cholesta-8-en-3beta-ol + NADPH + oxygen -> 4alpha-carboxy-4beta-methyl-5alpha-cholesta-8-en-3beta-ol + NADP+ + H2O  (CCO-CYTOSOL)
   Genes: HS00650

23. RXN66-16-CPD-8611/NADPH/OXYGEN-MOLECULE/PROTON//CPD-8612/NADP/WATER.59.
   4alpha-hydroxymethyl-4beta-methyl-5alpha-cholesta-8-en-3beta-ol + NADPH + oxygen + H+ -> 4alpha-formyl-4beta-methyl-5alpha-cholesta-8-en-3beta-ol + NADP+ + 2 H2O  (CCO-CYTOSOL)
   Genes: HS00650

24. RXN66-15-CPD-8610/NADPH/OXYGEN-MOLECULE/PROTON//CPD-8611/NADP/WATER.59.
   4,4-dimethyl-5alpha-cholesta-8-en-3-beta-ol + NADPH + oxygen + H+ -> 4alpha-hydroxymethyl-4beta-methyl-5alpha-cholesta-8-en-3beta-ol + NADP+ + H2O  (CCO-CYTOSOL)
   Genes: HS00650

Subsystem: PWY66-3, PWY66-5